Pathway: Biosynthesis of amino acids - Helicobacter gastrocanis
KEGG pathway hgs01230
Organism: Helicobacter gastrocanis (Prokaryotes > Bacteria > Campylobacterota > Helicobacter)
Projected from a reference pathway through KEGG orthologs, so not all of it need apply to this organism.
Only part of this genome's gene assignments is listed here.
Class: Pathway map

This map presents a modular architecture of the biosynthesis pathways of twenty amino acids, which may be viewed as consisting of the core part and its extensions. The core part is the KEGG module for conversion of three-carbon compounds from glyceraldehyde-3P to pyruvate, together with the pathways around serine and glycine. This KEGG module is the most conserved one in the KEGG MODULE database and is found in almost all the completely sequenced genomes. The extensions are the pathways containing the reaction modules RM001, RM033, RM032, and RM002 for biosynthesis of branched-chain amino acids (left) and basic amino acids (bottom), and the pathways for biosynthesis of histidine and aromatic amino acids (top right). It is interesting to note that the so-called essential amino acids that cannot be synthesized in human and other organisms generally appear in these extensions. Furthermore, the bottom extension of basic amino acids appears to be most divergent containing multiple pathways for lysine biosynthesis and multiple gene sets for arginine biosynthesis.

Shikimate pathway, phosphoenolpyruvate + erythrose-4P => chorismate (module M00022, complete in this genome):
1. Phosphoenolpyruvate + D-Erythrose 4-phosphate => 2-Dehydro-3-deoxy-D-arabino-heptonate 7-phosphate. Phosphoenolpyruvate + D-Erythrose 4-phosphate + H2O <=> 2-Dehydro-3-deoxy-D-arabino-heptonate 7-phosphate + Orthophosphate (R01826, EC 2.5.1.54). Catalysed by 3-deoxy-7-phosphoheptulonate synthase: aroF (NHP190003_07230).
2. 2-Dehydro-3-deoxy-D-arabino-heptonate 7-phosphate => 3-Dehydroquinate. 2-Dehydro-3-deoxy-D-arabino-heptonate 7-phosphate <=> 3-Dehydroquinate + Orthophosphate (R03083, EC 4.2.3.4). Catalysed by 3-dehydroquinate synthase: aroB (NHP190003_04830).
3. 3-Dehydroquinate => 3-Dehydroshikimate. 3-Dehydroquinate <=> 3-Dehydroshikimate + H2O (R03084, EC 4.2.1.10). Catalysed by 3-dehydroquinate dehydratase II: aroQ (NHP190003_15690).
4. 3-Dehydroshikimate => Shikimate. Shikimate + NADP+ <=> 3-Dehydroshikimate + NADPH + H+ (R02413, EC 1.1.1.25). Catalysed by shikimate dehydrogenase: aroE (NHP190003_00480).
5. Shikimate => Shikimate 3-phosphate. ATP + Shikimate <=> ADP + Shikimate 3-phosphate (R02412, EC 2.7.1.71). Catalysed by shikimate kinase: aroK (NHP190003_05060).
6. Shikimate 3-phosphate => 5-O-(1-Carboxyvinyl)-3-phosphoshikimate. Phosphoenolpyruvate + Shikimate 3-phosphate <=> Orthophosphate + 5-O-(1-Carboxyvinyl)-3-phosphoshikimate (R03460, EC 2.5.1.19). Catalysed by 3-phosphoshikimate 1-carboxyvinyltransferase: aroA (NHP190003_03310).
7. 5-O-(1-Carboxyvinyl)-3-phosphoshikimate => Chorismate. 5-O-(1-Carboxyvinyl)-3-phosphoshikimate <=> Chorismate + Orthophosphate (R01714, EC 4.2.3.5). Catalysed by chorismate synthase: aroC (NHP190003_09470).

Pentose phosphate pathway, non-oxidative phase, fructose-6P => ribose-5P (module M00007, complete in this genome):
1. D-Fructose 6-phosphate + D-Glyceraldehyde 3-phosphate <=> D-Erythrose 4-phosphate + D-Xylulose 5-phosphate (R01067, EC 2.2.1.1). Catalysed by transketolase: tktA (NHP190003_12750).
2. D-Erythrose 4-phosphate + D-Fructose 6-phosphate <=> Sedoheptulose 7-phosphate + D-Glyceraldehyde 3-phosphate. Sedoheptulose 7-phosphate + D-Glyceraldehyde 3-phosphate <=> D-Erythrose 4-phosphate + D-Fructose 6-phosphate (R08575, EC 2.2.1.2). Catalysed by transaldolase: tal (NHP190003_05240).
3. Sedoheptulose 7-phosphate + D-Glyceraldehyde 3-phosphate <=> D-Ribose 5-phosphate + D-Xylulose 5-phosphate (R01641, EC 2.2.1.1). Catalysed by transketolase: tktA.
4. D-Xylulose 5-phosphate <=> D-Ribulose 5-phosphate. D-Ribulose 5-phosphate <=> D-Xylulose 5-phosphate (R01529, EC 5.1.3.1). Catalysed by ribulose-phosphate 3-epimerase: rpe (NHP190003_09380).
5. D-Ribulose 5-phosphate <=> D-Ribose 5-phosphate. D-Ribose 5-phosphate <=> D-Ribulose 5-phosphate (R01056, EC 5.3.1.6). Catalysed by ribose 5-phosphate isomerase B: lacA (NHP190003_02310).

Tryptophan biosynthesis, chorismate => tryptophan (module M00023, complete in this genome):
1. Chorismate => Anthranilate. Chorismate + Ammonia <=> Anthranilate + Pyruvate + H2O (R00985, EC 4.1.3.27). Catalysed by anthranilate synthase component I: trpE (NHP190003_09220); anthranilate synthase component II: trpG (NHP190003_09230). Alternatively: Chorismate + L-Glutamine <=> Anthranilate + Pyruvate + L-Glutamate (R00986, EC 4.1.3.27). Catalysed by anthranilate synthase component I: trpE; anthranilate synthase component II: trpG.
2. Anthranilate => N-(5-Phospho-D-ribosyl)anthranilate. Reaction R01073.
3. N-(5-Phospho-D-ribosyl)anthranilate => 1-(2-Carboxyphenylamino)-1-deoxy-D-ribulose 5-phosphate. Reaction R03509.
4. 1-(2-Carboxyphenylamino)-1-deoxy-D-ribulose 5-phosphate => Indoleglycerol phosphate. 1-(2-Carboxyphenylamino)-1-deoxy-D-ribulose 5-phosphate <=> Indoleglycerol phosphate + CO2 + H2O (R03508, EC 4.1.1.48). Catalysed by indole-3-glycerol phosphate synthase: trpC_1 (NHP190003_06660).
5. Indoleglycerol phosphate => L-Tryptophan. L-Serine + Indoleglycerol phosphate <=> L-Tryptophan + D-Glyceraldehyde 3-phosphate + H2O (R02722, EC 4.2.1.20). Catalysed by tryptophan synthase alpha chain: trpA (NHP190003_13660).

Citrate cycle, first carbon oxidation, oxaloacetate => 2-oxoglutarate (module M00010, complete in this genome):
1. Oxaloacetate + Acetyl-CoA => Citrate. Citrate + CoA <=> Acetyl-CoA + H2O + Oxaloacetate (R00351, EC 2.3.3.1). Catalysed by citrate synthase: gltA (NHP190003_06860).
2. Citrate => Isocitrate. Citrate <=> cis-Aconitate + H2O (R01325, EC 4.2.1.3). Catalysed by aconitate hydratase 2 / 2-methylisocitrate dehydratase: acnB (NHP190003_04670). Then: Isocitrate <=> cis-Aconitate + H2O (R01900, EC 4.2.1.3). Catalysed by aconitate hydratase 2 / 2-methylisocitrate dehydratase: acnB. Alternatively: Citrate <=> Isocitrate (R01324, EC 4.2.1.3). Catalysed by aconitate hydratase 2 / 2-methylisocitrate dehydratase: acnB.
3. Isocitrate => 2-Oxoglutarate. Isocitrate + NADP+ <=> Oxalosuccinate + NADPH + H+ (R01899, EC 1.1.1.42). Catalysed by isocitrate dehydrogenase: icd (NHP190003_06830). Then: Oxalosuccinate <=> 2-Oxoglutarate + CO2 (R00268, EC 1.1.1.42). Catalysed by isocitrate dehydrogenase: icd. Alternatively: Isocitrate + NADP+ <=> 2-Oxoglutarate + CO2 + NADPH + H+ (R00267, EC 1.1.1.42). Catalysed by isocitrate dehydrogenase: icd.

Cysteine biosynthesis, serine => cysteine (module M00021, complete in this genome):
1. L-Serine => O-Acetyl-L-serine. L-Serine + Acetyl-CoA <=> O-Acetyl-L-serine + CoA (R00586, EC 2.3.1.30). Catalysed by serine O-acetyltransferase: cysE (NHP190003_14120).
2. O-Acetyl-L-serine + Hydrogen sulfide => L-Cysteine. O-Acetyl-L-serine + Hydrogen sulfide <=> L-Cysteine + Acetate (R00897, EC 2.5.1.47). Catalysed by cysteine synthase: cysK_1 (NHP190003_11740), cysK_2 (NHP190003_14110).

Lysine biosynthesis, succinyl-DAP pathway, aspartate => lysine (module M00016, partly present):
1. L-Aspartate => 4-Phospho-L-aspartate. ATP + L-Aspartate <=> ADP + 4-Phospho-L-aspartate (R00480, EC 2.7.2.4). Catalysed by aspartate kinase: lysC (NHP190003_06730).
2. 4-Phospho-L-aspartate => L-Aspartate 4-semialdehyde. L-Aspartate 4-semialdehyde + Orthophosphate + NADP+ <=> 4-Phospho-L-aspartate + NADPH + H+ (R02291, EC 1.2.1.11). Catalysed by aspartate-semialdehyde dehydrogenase: asd (NHP190003_07590).
3. L-Aspartate 4-semialdehyde => (2S,4S)-4-Hydroxy-2,3,4,5-tetrahydrodipicolinate. L-Aspartate 4-semialdehyde + Pyruvate <=> (2S,4S)-4-Hydroxy-2,3,4,5-tetrahydrodipicolinate + H2O (R10147, EC 4.3.3.7). Catalysed by 4-hydroxy-tetrahydrodipicolinate synthase: dapA (NHP190003_00620).
4. (2S,4S)-4-Hydroxy-2,3,4,5-tetrahydrodipicolinate => 2,3,4,5-Tetrahydrodipicolinate. 2,3,4,5-Tetrahydrodipicolinate + NAD+ + H2O <=> (2S,4S)-4-Hydroxy-2,3,4,5-tetrahydrodipicolinate + NADH + H+ (R04198, EC 1.17.1.8). Catalysed by 4-hydroxy-tetrahydrodipicolinate reductase: dapB (NHP190003_06150). Alternatively: 2,3,4,5-Tetrahydrodipicolinate + NADP+ + H2O <=> (2S,4S)-4-Hydroxy-2,3,4,5-tetrahydrodipicolinate + NADPH + H+ (R04199, EC 1.17.1.8). Catalysed by 4-hydroxy-tetrahydrodipicolinate reductase: dapB.
5. 2,3,4,5-Tetrahydrodipicolinate => N-Succinyl-2-L-amino-6-oxoheptanedioate. Succinyl-CoA + 2,3,4,5-Tetrahydrodipicolinate + H2O <=> CoA + N-Succinyl-2-L-amino-6-oxoheptanedioate (R04365, EC 2.3.1.117). Catalysed by 2,3,4,5-tetrahydropyridine-2,6-dicarboxylate N-succinyltransferase: dapD (NHP190003_00920).
6. N-Succinyl-2-L-amino-6-oxoheptanedioate => N-Succinyl-LL-2,6-diaminoheptanedioate. Reaction R04475.
7. N-Succinyl-LL-2,6-diaminoheptanedioate => LL-2,6-Diaminoheptanedioate. N-Succinyl-LL-2,6-diaminoheptanedioate + H2O <=> Succinate + LL-2,6-Diaminoheptanedioate (R02734, EC 3.5.1.18). Catalysed by succinyl-diaminopimelate desuccinylase: dapE (NHP190003_09810).
8. LL-2,6-Diaminoheptanedioate <=> meso-2,6-Diaminoheptanedioate (R02735, EC 5.1.1.7). Catalysed by diaminopimelate epimerase: dapF (NHP190003_14790).
9. meso-2,6-Diaminoheptanedioate => L-Lysine. Reaction R00451.

Valine/isoleucine biosynthesis, pyruvate => valine / 2-oxobutanoate => isoleucine (module M00019, partly present):
1. Pyruvate => (S)-2-Acetolactate. Reaction R00226.
2. (S)-2-Acetolactate <=> 3-Hydroxy-3-methyl-2-oxobutanoic acid (R05071, EC 1.1.1.86). Catalysed by ketol-acid reductoisomerase: ilvC (NHP190003_06330).
3. 3-Hydroxy-3-methyl-2-oxobutanoic acid => (R)-2,3-Dihydroxy-3-methylbutanoate. (R)-2,3-Dihydroxy-3-methylbutanoate + NADP+ <=> 3-Hydroxy-3-methyl-2-oxobutanoic acid + NADPH + H+ (R04440, EC 1.1.1.86). Catalysed by ketol-acid reductoisomerase: ilvC.
* Alternative to steps 2-3: (S)-2-Acetolactate => (R)-2,3-Dihydroxy-3-methylbutanoate. (R)-2,3-Dihydroxy-3-methylbutanoate + NADP+ <=> (S)-2-Acetolactate + NADPH + H+ (R04439, EC 1.1.1.86). Catalysed by ketol-acid reductoisomerase: ilvC.
4. (R)-2,3-Dihydroxy-3-methylbutanoate => 3-Methyl-2-oxobutanoic acid. Reaction R04441.
5. 3-Methyl-2-oxobutanoic acid <=> L-Valine. L-Valine + 2-Oxoglutarate <=> 3-Methyl-2-oxobutanoic acid + L-Glutamate (R01214, EC 2.6.1.42). Catalysed by branched-chain amino acid aminotransferase: ilvE (NHP190003_06530).
6. New starting compound: 2-Oxobutanoate => (S)-2-Aceto-2-hydroxybutanoate. Reaction R08648.
7. (S)-2-Aceto-2-hydroxybutanoate <=> (R)-3-Hydroxy-3-methyl-2-oxopentanoate (R05069, EC 1.1.1.86). Catalysed by ketol-acid reductoisomerase: ilvC.
8. (R)-3-Hydroxy-3-methyl-2-oxopentanoate => (R)-2,3-Dihydroxy-3-methylpentanoate. (R)-2,3-Dihydroxy-3-methylpentanoate + NADP+ <=> (R)-3-Hydroxy-3-methyl-2-oxopentanoate + NADPH + H+ (R05068, EC 1.1.1.86). Catalysed by ketol-acid reductoisomerase: ilvC.
9. (R)-2,3-Dihydroxy-3-methylpentanoate => (S)-3-Methyl-2-oxopentanoic acid. Reaction R05070.
10. (S)-3-Methyl-2-oxopentanoic acid <=> L-Isoleucine. L-Isoleucine + 2-Oxoglutarate <=> (S)-3-Methyl-2-oxopentanoic acid + L-Glutamate (R02199, EC 2.6.1.42). Catalysed by branched-chain amino acid aminotransferase: ilvE.

Glycolysis, core module involving three-carbon compounds (module M00002, partly present):
1. Glycerone phosphate <=> D-Glyceraldehyde 3-phosphate. D-Glyceraldehyde 3-phosphate <=> Glycerone phosphate (R01015, EC 5.3.1.1). Catalysed by triosephosphate isomerase (TIM): tpiA (NHP190003_03190).
2. D-Glyceraldehyde 3-phosphate <=> 3-Phospho-D-glyceroyl phosphate. D-Glyceraldehyde 3-phosphate + Orthophosphate + NAD+ <=> 3-Phospho-D-glyceroyl phosphate + NADH + H+ (R01061, EC 1.2.1.12). Catalysed by glyceraldehyde 3-phosphate dehydrogenase (phosphorylating): gapAS (NHP190003_08220).
3. 3-Phospho-D-glyceroyl phosphate <=> 3-Phospho-D-glycerate. ATP + 3-Phospho-D-glycerate <=> ADP + 3-Phospho-D-glyceroyl phosphate (R01512, EC 2.7.2.3). Catalysed by phosphoglycerate kinase: pgk (NHP190003_09300).
4. 3-Phospho-D-glycerate <=> 2-Phospho-D-glycerate. 2-Phospho-D-glycerate <=> 3-Phospho-D-glycerate (R01518, EC 5.4.2.12). Catalysed by 2,3-bisphosphoglycerate-independent phosphoglycerate mutase: pgm (NHP190003_11000).
5. 2-Phospho-D-glycerate <=> Phosphoenolpyruvate. 2-Phospho-D-glycerate <=> Phosphoenolpyruvate + H2O (R00658, EC 4.2.1.11). Catalysed by enolase 1/2/3: eno (NHP190003_05070).
6. Phosphoenolpyruvate => Pyruvate. Reaction R00200.

Threonine biosynthesis, aspartate => homoserine => threonine (module M00018, partly present):
1. L-Aspartate => 4-Phospho-L-aspartate. Reaction R00480 (lysC), as in step 1 of module M00016.
2. 4-Phospho-L-aspartate => L-Aspartate 4-semialdehyde. Reaction R02291 (asd), as in step 2 of module M00016.
3. L-Aspartate 4-semialdehyde => L-Homoserine. Reaction R01773 or R01775.
4. L-Homoserine => O-Phospho-L-homoserine. ATP + L-Homoserine <=> ADP + O-Phospho-L-homoserine (R01771, EC 2.7.1.39). Catalysed by homoserine kinase: thrB (NHP190003_01610).
5. O-Phospho-L-homoserine => L-Threonine. O-Phospho-L-homoserine + H2O <=> L-Threonine + Orthophosphate (R01466, EC 4.2.3.1). Catalysed by threonine synthase: thrC (NHP190003_15240).

Serine biosynthesis, glycerate-3P => serine (module M00020, partly present):
1. 3-Phospho-D-glycerate <=> 3-Phosphonooxypyruvate. 3-Phospho-D-glycerate + NAD+ <=> 3-Phosphonooxypyruvate + NADH + H+ (R01513, EC 1.1.1.95). Catalysed by D-3-phosphoglycerate dehydrogenase / 2-oxoglutarate reductase: serA (NHP190003_08920).
2. 3-Phosphonooxypyruvate <=> O-Phospho-L-serine. Reaction R04173.
3. O-Phospho-L-serine => L-Serine. O-Phospho-L-serine + H2O <=> L-Serine + Orthophosphate (R00582, EC 3.1.3.3). Catalysed by phosphoserine phosphatase: serB (NHP190003_04120).

Further reactions:
* L-Cystathionine => L-Homocysteine. L-Cystathionine + H2O <=> L-Homocysteine + Ammonia + Pyruvate (R01286, EC 4.4.1.13). Catalysed by cysteine-S-conjugate beta-lyase: metB (NHP190003_11730).
* L-Methionine => S-Adenosyl-L-methionine. Orthophosphate + Diphosphate + S-Adenosyl-L-methionine <=> ATP + L-Methionine + H2O (R00177, EC 2.5.1.6). Catalysed by S-adenosylmethionine synthetase: metK (NHP190003_11360).
* L-Arginine => L-Ornithine + Urea. L-Arginine + H2O <=> L-Ornithine + Urea (R00551, EC 3.5.3.1). Catalysed by arginase: rocF (NHP190003_04920).
* D-Fructose 1,6-bisphosphate <=> D-Glyceraldehyde 3-phosphate. D-Fructose 1,6-bisphosphate <=> Glycerone phosphate + D-Glyceraldehyde 3-phosphate (R01068, EC 4.1.2.13). Catalysed by fructose-bisphosphate aldolase, class II: fba (NHP190003_05400).
* (S)-1-Pyrroline-5-carboxylate => L-Proline. L-Proline + NADP+ <=> (S)-1-Pyrroline-5-carboxylate + NADPH + H+ (R01251, EC 1.5.1.2). Catalysed by pyrroline-5-carboxylate reductase: proC (NHP190003_03530).
* Phenylpyruvate => L-Phenylalanine. L-Phenylalanine + 2-Oxoglutarate <=> Phenylpyruvate + L-Glutamate (R00694, EC 2.6.1.1). Catalysed by aspartate aminotransferase: aspB (NHP190003_15140).
* Prephenate => 3-(4-Hydroxyphenyl)pyruvate. Prephenate + NAD+ <=> 3-(4-Hydroxyphenyl)pyruvate + CO2 + NADH + H+ (R01728, EC 1.3.1.12). Catalysed by prephenate dehydrogenase: tyrA (NHP190003_03570).
* 3-(4-Hydroxyphenyl)pyruvate => L-Tyrosine. L-Tyrosine + 2-Oxoglutarate <=> 3-(4-Hydroxyphenyl)pyruvate + L-Glutamate (R00734, EC 2.6.1.1). Catalysed by aspartate aminotransferase: aspB.
* D-Ribose 5-phosphate => 5-Phospho-alpha-D-ribose 1-diphosphate. ATP + D-Ribose 5-phosphate <=> AMP + 5-Phospho-alpha-D-ribose 1-diphosphate (R01049, EC 2.7.6.1). Catalysed by ribose-phosphate pyrophosphokinase: prsA (NHP190003_02450).
* L-Aspartate <=> Oxaloacetate. L-Aspartate + 2-Oxoglutarate <=> Oxaloacetate + L-Glutamate (R00355, EC 2.6.1.1). Catalysed by aspartate aminotransferase: aspB.
* L-Glutamate => L-Glutamine. ATP + L-Glutamate + Ammonia <=> ADP + Orthophosphate + L-Glutamine (R00253, EC 6.3.1.2). Catalysed by glutamine synthetase: glnA (NHP190003_05740).
* Glycine <=> L-Serine. 5,10-Methylenetetrahydrofolate + Glycine + H2O <=> Tetrahydrofolate + L-Serine (R00945, EC 2.1.2.1). Catalysed by glycine hydroxymethyltransferase: glyA (NHP190003_00090).
* L-Serine => Pyruvate. L-Serine <=> Pyruvate + Ammonia (R00220, EC 4.3.1.17). Catalysed by L-serine dehydratase: sdaA (NHP190003_06780).
* (S)-1-Pyrroline-5-carboxylate => L-Proline. L-Proline + NAD+ <=> (S)-1-Pyrroline-5-carboxylate + NADH + H+ (R01248, EC 1.5.1.2). Catalysed by pyrroline-5-carboxylate reductase: proC.
* O-Phospho-L-serine => L-Cysteine. O-Phospho-L-serine + Hydrogen sulfide <=> L-Cysteine + Orthophosphate (R07274, EC 2.5.1.47). Catalysed by cysteine synthase: cysK_1, cysK_2.
* L-Leucine <=> 4-Methyl-2-oxopentanoate. L-Leucine + 2-Oxoglutarate <=> 4-Methyl-2-oxopentanoate + L-Glutamate (R01090, EC 2.6.1.42). Catalysed by branched-chain amino acid aminotransferase: ilvE.

Modules complete in this genome:
* Cysteine biosynthesis, serine => cysteine (M00021)
* Shikimate pathway, phosphoenolpyruvate + erythrose-4P => chorismate (M00022)
* Tryptophan biosynthesis, chorismate => tryptophan (M00023)
* Citrate cycle, first carbon oxidation, oxaloacetate => 2-oxoglutarate (M00010)
* PRPP biosynthesis, ribose-5P => PRPP (M00005)
* Pentose phosphate pathway, non-oxidative phase, fructose-6P => ribose-5P (M00007)
